One subsystem of Maribacter_algarum (AuReMe/HoloInteract), a genome-scale metabolic model of Maribacter algarum (ex Zhang et al. 2020): 3 reactions and 5 genes.

- N-(5-phosphoribosyl)-anthranilate => 1-(2-carboxyphenylamino)-1-deoxy-D-ribulose 5-phosphate in the cytosol. phosphoribosylanthranilate isomerase, encoded by (FEE95_RS21015) or (FEE95_RS15630).
- H+ + 1-(2-carboxyphenylamino)-1-deoxy-D-ribulose 5-phosphate => (1S,2R)-1-C-(indol-3-yl)glycerol 3-phosphate + CO2 + H2O in the cytosol. indole-3-glycerol phosphate synthase TrpC, encoded by FEE95_RS15625.
- diphosphate + N-(5-phosphoribosyl)-anthranilate <=> anthranilate + 5-phospho-α-D-ribose 1-diphosphate in the cytosol. aminodeoxychorismate/anthranilate synthase component II, encoded by (FEE95_RS15615) or (FEE95_RS15620).

Subsystem: L-tryptophan biosynthesis